AGORA2 Enterococcus faecalis SF100: Methionine and cysteine metabolism
Organism: Enterococcus faecalis SF100
11 reactions and 16 genes.

1. S-adenosylhomocysteine nucleosidase reversible, EC 3.2.2.9
   S-Adenosyl-L-homocysteine + Water ⇌ Adenine + S-Ribosyl-L-homocysteine  (cytosol)
   Genes: UKY_RS16800 and UKY_RS16800

2. S-ribosylhomocysteine cleavage enzyme, EC 4.4.1.21
   S-Ribosyl-L-homocysteine → 4,5-dihydroxy-2,3-pentanedione + L-homocysteine  (cytosol)
   Genes: UKY_RS10295

3. Cystathionine Beta-Synthase, EC 4.2.1.22
   L-homocysteine + L-serine → L-cystathionine + Water  (cytosol)
   Genes: 1158654.3.1587_5.peg or 1158654.3.415_8.peg

4. Cystathionine G-Lyase, EC 4.4.1.1
   L-cystathionine + Water → 2-Oxobutanoate + L-cysteine + Ammonium  (cytosol)
   Genes: UKY_RS06310

5. Cysteine Desulfhydrase, EC 4.4.1.1
   L-cysteine + Water → Hydrogen sulfide + Ammonium + Pyruvate  (cytosol)
   Genes: UKY_RS06310 or (UKY_RS17725 or UKY_RS04740)

6. cysteine synthase, EC 2.5.1.47
   O-Acetyl-L-serine + Hydrogen sulfide → Acetate + L-cysteine + proton  (cytosol)
   Genes: 1158654.3.1587_5.peg or 1158654.3.415_8.peg

7. cysteine synthase (Thiosulfate), EC 2.5.1.47
   O-Acetyl-L-serine + Reduced thioredoxin + thiosulfate(2-) ⇌ Acetate + L-cysteine + proton + Sulfite + Oxidized thioredoxin  (cytosol)
   Genes: UKY_RS12255

8. L-methionine-S-oxide reductase, reversible, EC 1.8.4.13, 1.8.4.14
   L-Methionine Sulfoxide + Reduced thioredoxin ⇌ Water + L-methionine + Oxidized thioredoxin  (cytosol)
   Genes: UKY_RS12710

9. Methionine Adenosyltransferase, EC 2.5.1.6
   ATP + Water + L-methionine → S-Adenosyl-L-methionine + hydrogenphosphate + Diphosphate  (cytosol)
   Genes: UKY_RS08315

10. Serine acetyltransferase (EC 2.3.1.30)
   Acetyl-CoA + L-serine → O-Acetyl-L-serine + Coenzyme A  (cytosol)
   Genes: 1158654.3.1150_3.peg or 1158654.3.211_1.peg

11. L-Serine Ammonia-Lyase Ec:4.3.1.17
   L-serine → Ammonium + Pyruvate  (cytosol)
   Genes: (UKY_RS05470 or UKY_RS16920) and (UKY_RS05465 or UKY_RS16915)